Oxidative Phosphorylation in an organism or community that the file does not name
Subsystem of 504 (emmaatlls/git_repository_emma), a genome-scale metabolic model of an organism or community that the file does not name. It holds 47 reactions and 69 genes.
The model file names no subsystems; reactions are grouped by the subsystem or pathway that their identifiers have in BiGG, VMH, KEGG or MetaCyc, so a group may be only a fragment of its pathway.

reaction | equation | compartment | EC | gene rule | PMID
ATP synthase (four protons for one ATP) (periplasm) | ADP [cytosol] + 4 H+ [periplasm] + Phosphate [cytosol] <=> ATP [cytosol] + H2O [cytosol] + 3 H+ [cytosol] | several | 3.6.3.14 | (BJFLDI_02547 and BJFLDI_02549 and BJFLDI_02550 and BJFLDI_02551 and BJFLDI_02552) or (BJFLDI_02546 and BJFLDI_02548 and BJFLDI_02550 and BJFLDI_02551 and BJFLDI_02552 and BJFLDI_02553) or (BJFLDI_02546 and BJFLDI_02549 and BJFLDI_02550 and BJFLDI_02551 and BJFLDI_02552 and BJFLDI_02553) | -
Calcium transport via ABC system | ATP [cytosol] + Calcium [extracellular space] + H2O [cytosol] => ADP [cytosol] + Calcium [cytosol] + H+ [cytosol] + Phosphate [cytosol] | several | 3.6.3.8 | BJFLDI_00239 | -
Cytochrome oxidase bd (ubiquinol-8: 2 protons) | 2 H+ [cytosol] + 0.5 O2 [cytosol] + Ubiquinol-8 [cytosol] => H2O [cytosol] + 2 H+ [extracellular space] + Ubiquinone-8 [cytosol] | several | - | BJFLDI_00602 or (BJFLDI_00602 and BJFLDI_04579 and BJFLDI_04580) | -
Cytochrome oxidase bd (ubiquinol-8: 2 protons) (periplasm) | 2 H+ [cytosol] + 0.5 O2 [cytosol] + Ubiquinol-8 [cytosol] => H2O [cytosol] + 2 H+ [periplasm] + Ubiquinone-8 [cytosol] | several | - | BJFLDI_04579 and BJFLDI_04580 | -
Cytochrome oxidase bo3 (ubiquinol-8: 4 protons) (periplasm) | 4 H+ [cytosol] + 0.5 O2 [cytosol] + Ubiquinol-8 [cytosol] => H2O [cytosol] + 4 H+ [periplasm] + Ubiquinone-8 [cytosol] | several | - | (BJFLDI_00601 and BJFLDI_00602 and BJFLDI_00603) or (BJFLDI_00602 and BJFLDI_00603 and BJFLDI_00604) or (BJFLDI_00601 and BJFLDI_00602 and BJFLDI_00603 and BJFLDI_00604) | -
Formate dehydrogenase (quinone-8) (periplasm) | Formate [periplasm] + 2 H+ [cytosol] + Ubiquinone-8 [cytosol] => CO2 [periplasm] + H+ [periplasm] + Ubiquinol-8 [cytosol] | several | - | BJFLDI_04801 or BJFLDI_04804 | -
Formate dehydrogenase (quinone-8) (periplasm) | Formate [periplasm] + 2 H+ [cytosol] + Ubiquinone-8 [cytosol] => CO2 [cytosol] + H+ [periplasm] + Ubiquinol-8 [cytosol] | several | 1.2.2.1 | BJFLDI_04804 | -
Glycerol-3-phosphate dehydrogenase (ubiquinone-8) | Glycerol 3-phosphate + Ubiquinone-8 => Dihydroxyacetone phosphate + Ubiquinol-8 | cytosol | - | BJFLDI_00468 or BJFLDI_05197 | -
Glucose dehydrogenase (ubiquinone-8 as acceptor) (periplasm) | D-Glucose [periplasm] + H2O [periplasm] + Ubiquinone-8 [cytosol] => D-Gluconate [periplasm] + H+ [periplasm] + Ubiquinol-8 [cytosol] | several | - | BJFLDI_03184 | -
Hydrogenase (ubiquinone-8: 2 protons) (periplasm) | Hydrogen [cytosol] + 2 H+ [cytosol] + Ubiquinone-8 [cytosol] => 2 H+ [periplasm] + Ubiquinol-8 [cytosol] | several | - | BJFLDI_00234 | -
D-lactate dehydrogenase | D-Lactate + Ubiquinone-8 => Pyruvate + Ubiquinol-8 | cytosol | - | BJFLDI_03574 and BJFLDI_03575 and BJFLDI_03576 | -
L-Lactate dehydrogenase (ubiquinone) | L-Lactate + Ubiquinone-8 => Pyruvate + Ubiquinol-8 | cytosol | 1.1.2.3 | BJFLDI_05008 | -
NADH dehydrogenase (ubiquinone-8 ) | H+ + Nicotinamide adenine dinucleotide - reduced + Ubiquinone-8 => Nicotinamide adenine dinucleotide + Ubiquinol-8 | cytosol | - | BJFLDI_00156 or BJFLDI_02248 or BJFLDI_03449 or BJFLDI_04995 | -
NADPH Quinone Reductase (Ubiquinone-8) | H+ + Nicotinamide adenine dinucleotide phosphate - reduced + Ubiquinone-8 => Nicotinamide adenine dinucleotide phosphate + Ubiquinol-8 | cytosol | - | BJFLDI_00156 or BJFLDI_01350 | -
NAD transhydrogenase | Nicotinamide adenine dinucleotide + Nicotinamide adenine dinucleotide phosphate - reduced => Nicotinamide adenine dinucleotide - reduced + Nicotinamide adenine dinucleotide phosphate | cytosol | 1.6.1.1, 1.6.1.2, 1.6.1.3 | BJFLDI_02028 and BJFLDI_02030 | -
Polyphosphate kinase | ATP + Phosphate => ADP + Diphosphate | cytosol | - | BJFLDI_02926 or BJFLDI_04753 | -
Polyphosphate kinase | ATP + Diphosphate => ADP + Inorganic triphosphate | cytosol | - | BJFLDI_02926 or BJFLDI_04753 | -
Succinate dehyrdogenase | Flavin adenine dinucleotide reduced + Ubiquinone-8 => Flavin adenine dinucleotide oxidized + Ubiquinol-8 | cytosol | - | (BJFLDI_00768 and BJFLDI_00769 and BJFLDI_00770) or (BJFLDI_04060 and BJFLDI_04061 and BJFLDI_05871) | -
Succinate dehydrogenase (irreversible) | Ubiquinone-8 + Succinate => Fumarate + Ubiquinol-8 | cytosol | - | (BJFLDI_00768 and BJFLDI_00770) or (BJFLDI_00768 and BJFLDI_00771) | -
Tetrathionate Dehydrogenase ubiquinone 8  periplasm | Ubiquinol-8 [cytosol] + Tetrathionate [periplasm] => 2 H+ [periplasm] + Ubiquinone-8 [cytosol] + 2 Thiosulfate [periplasm] | several | - | BJFLDI_04802 | -
Thiosulfate Dehydrogenase menaquinone 8  periplasm | 2 H+ [periplasm] + Menaquinol 8 [cytosol] + Thiosulfate [periplasm] => Hydrogen sulfide [periplasm] + 2 H+ [cytosol] + Menaquinone 8 [cytosol] + Sulfite [periplasm] | several | - | BJFLDI_04802 | -
Formate Dehydrogenase (menaquinone-8) (periplasm) | Formate [periplasm] + 2 H+ [cytosol] + Menaquinone 8 [cytosol] => CO2 [periplasm] + H+ [periplasm] + Menaquinol 8 [cytosol] | several | - | BJFLDI_04801 or BJFLDI_04804 | -
Cytochrome oxidase bd (menaquinol-8: 2 protons) (periplasm) | 2 H+ [cytosol] + Menaquinol 8 [cytosol] + 0.5 O2 [cytosol] => H2O [cytosol] + 2 H+ [periplasm] + Menaquinone 8 [cytosol] | several | - | BJFLDI_04579 and BJFLDI_04580 | -
Formate Dehydrogenase (menaquinone-8) (periplasm) | Formate [periplasm] + 2 H+ [cytosol] + Menaquinone 8 [cytosol] => CO2 [cytosol] + H+ [periplasm] + Menaquinol 8 [cytosol] | several | 1.2.2.1 | BJFLDI_04804 | -
Dimethyl sulfoxide reductase (Menaquinol 8) (periplasm) | Dimethyl sulfoxide [periplasm] + Menaquinol 8 [cytosol] => Dimethyl sulfide [periplasm] + H2O [periplasm] + Menaquinone 8 [cytosol] | several | - | BJFLDI_04802 | -
Glycerol-3-phosphate dehydrogenase (menaquinone-8) | Glycerol 3-phosphate + Menaquinone 8 => Dihydroxyacetone phosphate + Menaquinol 8 | cytosol | - | BJFLDI_05197 | -
Nitrate reductase (Menaquinol-8) | 2 H+ [cytosol] + Menaquinol 8 [cytosol] + Nitrate [cytosol] => H2O [cytosol] + 2 H+ [extracellular space] + Menaquinone 8 [cytosol] + Nitrite [cytosol] | several | - | BJFLDI_01898 | -
Hydrogenase (menaquinone8: 2 protons) (periplasm) | Hydrogen [cytosol] + 2 H+ [cytosol] + Menaquinone 8 [cytosol] => 2 H+ [periplasm] + Menaquinol 8 [cytosol] | several | - | BJFLDI_00234 | -
Quinol monooxygenase (menaquinol 8) | Menaquinol 8 + 2 O2 => 2 H+ + Menaquinone 8 + 2 Superoxide anion | cytosol | - | - | -
L-Lactate dehydrogenase (menaquinone) | L-Lactate + Menaquinone 8 => Menaquinol 8 + Pyruvate | cytosol | 1.1.2.3 | BJFLDI_05008 | -
Tetrathionate Dehydrogenase menaquinone 8  periplasm | Menaquinol 8 [cytosol] + Tetrathionate [periplasm] => 2 H+ [periplasm] + Menaquinone 8 [cytosol] + 2 Thiosulfate [periplasm] | several | - | BJFLDI_04802 | -
NADH dehydrogenase (menaquinone-8 & 0 protons) | H+ + Menaquinone 8 + Nicotinamide adenine dinucleotide - reduced => Menaquinol 8 + Nicotinamide adenine dinucleotide | cytosol | - | BJFLDI_00560 or BJFLDI_03449 or BJFLDI_04995 or BJFLDI_05254 | -
NADPH Quinone Reductase (Menaquinone-8) | H+ + Menaquinone 8 + Nicotinamide adenine dinucleotide phosphate - reduced => Menaquinol 8 + Nicotinamide adenine dinucleotide phosphate | cytosol | - | BJFLDI_05254 | -
Thiosulfate Dehydrogenase Demethylmenaquinol 8  periplasm | 2-Demethylmenaquinol 8 [cytosol] + 2 H+ [periplasm] + Thiosulfate [periplasm] => 2-Demethylmenaquinone 8 [cytosol] + Hydrogen sulfide [periplasm] + 2 H+ [cytosol] + Sulfite [periplasm] | several | - | BJFLDI_04802 | -
Hydrogenase (Demethylmenaquinone-8: 2 protons) (periplasm) | 2-Demethylmenaquinone 8 [cytosol] + Hydrogen [cytosol] + 2 H+ [cytosol] => 2-Demethylmenaquinol 8 [cytosol] + 2 H+ [periplasm] | several | 1.18.99.1 | BJFLDI_00234 | -
Dimethyl sulfoxide reductase (Demethylmenaquinol 8) (periplasm) | 2-Demethylmenaquinol 8 [cytosol] + Dimethyl sulfoxide [periplasm] => 2-Demethylmenaquinone 8 [cytosol] + Dimethyl sulfide [periplasm] + H2O [periplasm] | several | - | BJFLDI_04802 | -
NADH dehydrogenase (demethylmenaquinone-8 & 0 protons) | 2-Demethylmenaquinone 8 + H+ + Nicotinamide adenine dinucleotide - reduced => 2-Demethylmenaquinol 8 + Nicotinamide adenine dinucleotide | cytosol | - | BJFLDI_00560 or BJFLDI_03449 or BJFLDI_04995 | -
Tetrathionate Dehydrogenase Demethylmenaquinol 8 periplasm | 2-Demethylmenaquinol 8 [cytosol] + Tetrathionate [periplasm] => 2-Demethylmenaquinone 8 [cytosol] + 2 H+ [periplasm] + 2 Thiosulfate [periplasm] | several | - | BJFLDI_04802 | -
Thiosulfate Dehydrogenase ubiquinone 8  periplasm | 2 H+ [periplasm] + Ubiquinol-8 [cytosol] + Thiosulfate [periplasm] => Hydrogen sulfide [periplasm] + 2 H+ [cytosol] + Ubiquinone-8 [cytosol] + Sulfite [periplasm] | several | - | BJFLDI_04802 | -
Nitrite Reductase (NADH) | 5 H+ + 3 Nicotinamide adenine dinucleotide - reduced + Nitrite => 2 H2O + 3 Nicotinamide adenine dinucleotide + Ammonium | cytosol | 1.7.1.15, 1.7.1.4 | BJFLDI_01899 or BJFLDI_01900 or BJFLDI_01901 or (BJFLDI_01900 and BJFLDI_01901) or (BJFLDI_01900 and BJFLDI_04963) | -
NAD(P) transhydrogenase (periplasm) | 2 H+ [periplasm] + Nicotinamide adenine dinucleotide - reduced [cytosol] + Nicotinamide adenine dinucleotide phosphate [cytosol] => 2 H+ [cytosol] + Nicotinamide adenine dinucleotide [cytosol] + Nicotinamide adenine dinucleotide phosphate - reduced [cytosol] | several | 1.6.1.1 | BJFLDI_02028 and BJFLDI_02030 | -
Thioredoxin reductase (NADPH) | H+ + Nicotinamide adenine dinucleotide phosphate - reduced + Oxidized thioredoxin => Nicotinamide adenine dinucleotide phosphate + Reduced thioredoxin | cytosol | 1.6.4.5, 1.8.1.9 | BJFLDI_00111 or BJFLDI_01492 or BJFLDI_01576 or BJFLDI_03801 or BJFLDI_04196 or BJFLDI_04629 or BJFLDI_04742 or (BJFLDI_00111 and BJFLDI_04629) or (BJFLDI_01765 and BJFLDI_04629) | -
Trithionate Reductase | Ubiquinol-8 [cytosol] + Trithionate [extracellular space] => 4 H+ [cytosol] + Ubiquinone-8 [cytosol] + Sulfite [extracellular space] + Thiosulfate [extracellular space] | several | - | BJFLDI_04802 | -
Ubiquinol   cytochrome c reductase | 2 Ferricytochrome c C42H52FeN8O6S2 [cytosol] + 2 H+ [cytosol] + Ubiquinol-8 [cytosol] => 2 Ferrocytochrome c C42H53FeN8O6S2 [cytosol] + 2 H+ [periplasm] + Ubiquinone-8 [cytosol] | several | - | BJFLDI_02775 and BJFLDI_02776 and BJFLDI_02777 | -
CYO1b | 2 Ferrocytochrome c C42H53FeN8O6S2 + 0.5 O2 => 2 Ferricytochrome c C42H52FeN8O6S2 + H2O | cytosol | - | BJFLDI_00381 and BJFLDI_05557 | -
Cytochrome c oxidase aa3  2 protons1 electron    periplasm | 2 Ferrocytochrome c C42H53FeN8O6S2 [cytosol] + 2 H+ [cytosol] + 0.5 O2 [cytosol] => 2 Ferricytochrome c C42H52FeN8O6S2 [cytosol] + H2O [cytosol] + 2 H+ [periplasm] | several | - | BJFLDI_03601 and BJFLDI_03602 and BJFLDI_03604 and BJFLDI_03606 | -
Cytochrome c oxidase bb3  05 protons1 electron    periplasm | 2 Ferrocytochrome c C42H53FeN8O6S2 [cytosol] + H+ [cytosol] + 0.5 O2 [cytosol] => 2 Ferricytochrome c C42H52FeN8O6S2 [cytosol] + H2O [cytosol] + H+ [periplasm] | several | - | BJFLDI_02462 and BJFLDI_02463 and BJFLDI_02465 | -